A KEGG organism pathway
Organism: Enterococcus faecalis 62 (Prokaryotes > Bacteria > Bacilli > Enterococcus)
Projected from a reference pathway through KEGG orthologs, so not all of it need apply to this organism.

Genes
cbh (EF62_0879): choloylglycine hydrolase (Conjugated bile acidhydrolase) [K01442; EC 3.5.1.24]

This pathway is Secondary bile acid biosynthesis - Enterococcus faecalis 62.
KEGG pathway efl00121
Class: Metabolism > Lipid metabolism
